Organism: Mus musculus
Category: Metabolic

Summary:
A triglyceride (TG, triacylglycerol, TAG, or triacylglyceride) is an ester derived from glycerol and three fatty acids. Triglycerides are the main constituents of body fat in humans and other animals, as well as vegetable fat. They are also present in the blood to enable the bidirectional transference of adipose fat and blood glucose from the liver, and are a major component of human skin oils (Wikipedia). De novo biosynthesis of triglycerides is also known as the phosphatidic acid pathway, and it is mainly associated with the liver and adipose tissue. All membrane-localized enzymes are coloured dark green in the image. First, dihydroxyacetone phosphate (or glycerone phosphate) from glycolysis is used by the cytosolic enzyme glycerol-3-phosphate dehydrogenase [NAD(+)] to synthesize sn-glycerol 3-phosphate. Second, the mitochondrial outer membrane enzyme glycerol-3-phosphate acyltransferase esterifies an acyl-group to the sn-1 position of sn-glycerol 3-phosphate to form 1-acyl-sn-glycerol 3-phosphate (lysophosphatidic acid or LPA). The next three steps are localized to the endoplasmic reticulum membrane. The enzyme 1-acyl-sn-glycerol-3-phosphate acyltransferase converts LPA into phosphatidic acid (1,2-diacyl-sn-glycerol 3-phosphate) by esterifying an acyl-group to the sn-2 position of the glycerol backbone. Next, magnesium-dependent phosphatidate phosphatase catalyzes the conversion of phosphatidic acid into diacylglycerol. Last, the enzyme diacylglycerol O-acyltransferase synthesizes triacylglycerol from diacylglycerol and a fatty acyl-CoA.

Proteins:
Diacylglycerol O-acyltransferase 1 (Dgat1, Q9Z2A7); Glycerol-3-phosphate acyltransferase 1, mitochondrial (Gpam, Q61586); Phosphatidate phosphatase LPIN1 (Lpin1, Q91ZP3); 1-acyl-sn-glycerol-3-phosphate acyltransferase beta (Agpat2, Q8K3K7); Glycerol-3-phosphate dehydrogenase [NAD(+)], cytoplasmic (Gpd1, P13707)

Metabolites:
Coenzyme A; DG(22:0/i-14:0/0:0); Dihydroxyacetone phosphate; Docosanoyl-CoA; Glycerol 3-phosphate; Hydrogen Ion; Isooctadecanoyl-CoA; Isotetradecanoyl-CoA; LPA(22:0/0:0); NAD; NADH; PA(22:0/i-14:0); Phosphate; TG(22:0/i-14:0/i-18:0); Water

Reactions and transport:
1. NADH + Dihydroxyacetone phosphate + Hydrogen Ion => NAD + Glycerol 3-phosphate; catalysed by Glycerol-3-phosphate dehydrogenase [NAD(+)], cytoplasmic (Gpd1)
2. Docosanoyl-CoA + Glycerol 3-phosphate => Coenzyme A + LPA(22:0/0:0); catalysed by Glycerol-3-phosphate acyltransferase 1, mitochondrial (Gpam)
3. Transport: LPA(22:0/0:0) [Mitochondrial Outer Membrane] => LPA(22:0/0:0) [Endoplasmic Reticulum Membrane]
4. Isotetradecanoyl-CoA + LPA(22:0/0:0) => Coenzyme A + PA(22:0/i-14:0); catalysed by 1-acyl-sn-glycerol-3-phosphate acyltransferase beta (Agpat2)
5. Water + PA(22:0/i-14:0) => DG(22:0/i-14:0/0:0) + Phosphate; catalysed by Phosphatidate phosphatase LPIN1 (Lpin1)
6. DG(22:0/i-14:0/0:0) + Isooctadecanoyl-CoA => Coenzyme A + TG(22:0/i-14:0/i-18:0); catalysed by Diacylglycerol O-acyltransferase 1 (Dgat1)

Linked pathways:
Glycolysis via Dihydroxyacetone phosphate

Pathway: De Novo Triacylglycerol Biosynthesis TG(22:0/i-14:0/i-18:0) (SMP0102703, PW103743)